Organism: Mus musculus
Category: Metabolic
Propagated by homology from PW017208

Description:
A triglyceride (TG, triacylglycerol, TAG, or triacylglyceride) is an ester derived from glycerol and three fatty acids. Triglycerides are the main constituents of body fat in humans and other animals, as well as vegetable fat. They are also present in the blood to enable the bidirectional transference of adipose fat and blood glucose from the liver, and are a major component of human skin oils. (Wikipedia) De novo biosynthesis of triglycerides is also known as the phosphatidic acid pathway, and it is mainly associated with the liver and adipose tissue. All membrane-localized enzymes are coloured dark green in the image. First, dihydroxyacetone phosphate (or glycerone phosphate) from glycolysis is used by the cytosolic enzyme glycerol-3-phosphate dehydrogenase [NAD(+)] to synthesize sn-glycerol 3-phosphate. Second, the mitochondrial outer membrane enzyme glycerol-3-phosphate acyltransferase esterifies an acyl-group to the sn-1 position of sn-glycerol 3-phosphate to form 1-acyl-sn-glycerol 3-phosphate (lysophosphatidic acid or LPA). The next three steps are localized to the endoplasmic reticulum membrane. The enzyme 1-acyl-sn-glycerol-3-phosphate acyltransferase converts LPA into phosphatidic acid (1,2-diacyl-sn-glycerol 3-phosphate) by esterifying an acyl-group to the sn-2 position of the glycerol backbone. Next, magnesium-dependent phosphatidate phosphatase catalyzes the conversion of phosphatidic acid into diacylglycerol. Last, the enzyme diacylglycerol O-acyltransferase synthesizes triacylglycerol from diacylglycerol and a fatty acyl-CoA.

Reactions among these elements:
1. Dihydroxyacetone phosphate + NADH => Glycerol 3-phosphate + NAD; enzyme: Glycerol-3-phosphate dehydrogenase [NAD(+)], cytoplasmic (Gpd1)
2. Tetradecanoyl-CoA  + Glycerol 3-phosphate => Coenzyme A + LysoPA(14:0/0:0); enzyme: Glycerol-3-phosphate acyltransferase (Gpam), glycerol-3-phosphate acyltransferase
3. LysoPA(14:0/0:0) + Docosanoyl-CoA => Coenzyme A + PA(14:0/22:0); enzyme: 1-Acyl-sn-glycerol-3-phosphate acyltransferase (Agpat2)
4. PA(14:0/22:0) + Water => DG(14:0/22:0/0:0) + Phosphate; enzyme: Phosphatidate phosphatase (Lpin1)
5. DG(14:0/22:0/0:0) + Eicosanoyl-CoA => TG(14:0/22:0/20:0) + Coenzyme A; enzyme: Diacylglycerol O-acyltransferase

Proteins:
Glycerol-3-phosphate dehydrogenase [NAD(+)], cytoplasmic (Gpd1, P13707); Glycerol-3-phosphate dehydrogenase [NAD(+)], cytoplasmic (Gpd1, Q5DTS5); Glycerol-3-phosphate acyltransferase; 1-acyl-sn-glycerol-3-phosphate acyltransferase

Genes in the diagram:
Gpam, Agpat1, Lpin1, Dgat1

Metabolites:
Coenzyme A; DG(14:0/22:0/0:0); Dihydroxyacetone phosphate; Docosanoyl-CoA; Eicosanoyl-CoA; Glycerol 3-phosphate; Hydrogen Ion; LysoPA(14:0/0:0); NAD; NADH; PA(14:0/22:0); Phosphate; Tetradecanoyl-CoA ; TG(14:0/22:0/20:0); Water

Pathway: De Novo Triacylglycerol Biosynthesis TG(14:0/22:0/20:0) (PW133592)